Halo_GEM_v1.1 (Halo-GEM): genome-scale metabolic model of an organism that the file does not name

The model has 2358 reactions, 2403 metabolites and 1436 genes. Metabolites by compartment: cytosol 1942, periplasm 375, extracellular space 86.

Subsystems (reactions, genes):
- Reactions with no subsystem: 418, 416
- Glycerophospholipid Metabolism: 177, 19
- Cofactor and Prosthetic Group Biosynthesis: 171, 148
- Transport, Inner Membrane: 161, 159
- Cell Envelope Biosynthesis: 125, 44
- Nucleotide Salvage Pathway: 113, 68
- Alternate Carbon Metabolism: 93, 93
- Exchange and demand reactions: 57, 0
- Inorganic Ion Transport and Metabolism: 47, 48
- Membrane Lipid Metabolism: 43, 20
- Arginine and Proline Metabolism: 35, 37
- Lipopolysaccharide Biosynthesis / Recycling: 34, 29
- Oxidative Phosphorylation: 27, 53
- Murein Recycling: 26, 20
- Purine and Pyrimidine Biosynthesis: 24, 20
- Transport, Outer Membrane: 24, 12
- Unassigned: 21, 28
- Tyrosine, Tryptophan, and Phenylalanine Metabolism: 18, 16
- tRNA charging: 18, 19
- Threonine and Lysine Metabolism: 15, 16
- Murein Biosynthesis: 15, 11
- Glycine and Serine Metabolism: 14, 13
- Valine, Leucine, and Isoleucine Metabolism: 14, 12
- Glycolysis/Gluconeogenesis: 13, 17
- Cysteine Metabolism: 12, 18
- palmitate biosynthesis II (bacteria and plant cytoplasm): 12, 3
- Methionine Metabolism: 11, 13
- cob(II)yrinate a,c-diamide biosynthesis II (late cobalt incorporation): 10, 9
- Pentose Phosphate Pathway: 9, 8
- Citric Acid Cycle: 9, 16
- Pyruvate Metabolism: 9, 27
- Folate Metabolism: 8, 9
- Anaplerotic Reactions: 8, 10
- Nitrogen Metabolism: 8, 11
- Histidine Metabolism: 8, 8
- Transport, Outer Membrane Porin: 8, 2
- palmitoleate biosynthesis I (from (5Z)-dodec-5-enoate): 8, 4
- Alanine and Aspartate Metabolism: 6, 9
- tRNA-uridine 2-thiolation and selenation (bacteria): 6, 5
- 8-amino-7-oxononanoate biosynthesis I: 6, 4
- Methylglyoxal Metabolism: 5, 9
- Glutamate Metabolism: 5, 6
- peptidoglycan maturation (meso-diaminopimelate containing): 5, 8
- (5Z)-dodecenoate biosynthesis II;(5Z)-dodecenoate biosynthesis I: 5, 5
- phenylacetate degradation I (aerobic): 5, 7
- cis-vaccenate biosynthesis: 5, 5
- Metabolite Repair: 4, 1
- molybdenum cofactor biosynthesis: 4, 7
- L-valine degradation I: 4, 5
- L-histidine biosynthesis: 4, 2
- myo-inositol degradation I: 4, 4
- anhydromuropeptides recycling I;anhydromuropeptides recycling II: 4, 4
- 4-oxopentanoate degradation: 4, 3
- fatty acid elongation -- saturated: 4, 4
- Glyoxylate Metabolism: 3, 3
- oleate beta-oxidation: 3, 1
- queuosine biosynthesis III (queuosine salvage);queuosine biosynthesis I (de novo): 3, 3
- 5-(methoxycarbonylmethoxy)uridine biosynthesis: 3, 3
- prodigiosin biosynthesis: 3, 1
- L-histidine degradation III;L-histidine degradation VI;L-histidine degradation II;L-histidine degradation I: 3, 3
- uracil degradation I (reductive): 3, 4
- anhydromuropeptides recycling II: 3, 3
- S-methyl-5-thio-alpha-D-ribose 1-phosphate degradation I: 3, 2
- ubiquinol-8 biosynthesis (prokaryotic);ubiquinol-8 biosynthesis (eukaryotic): 3, 3
- jasmonic acid biosynthesis: 3, 1
- L-leucine degradation I: 3, 5
- prenylated FMNH2 biosynthesis: 3, 3
- thymine degradation: 3, 4
- ectoine degradation: 3, 3
- proline betaine degradation: 3, 3
- 2-oxoglutarate decarboxylation to succinyl-CoA: 3, 4
- octanoyl-[acyl-carrier protein] biosynthesis (mitochondria, yeast);myristate biosynthesis (mitochondria);palmitate biosynthesis II (bacteria and plant cytoplasm): 3, 2
- oleate biosynthesis IV (anaerobic): 3, 1
- lipoate biosynthesis and incorporation IV (yeast): 3, 1
- pyruvate decarboxylation to acetyl CoA: 3, 6
- 4-nitrophenol degradation I: 3, 2
- Biomass and maintenance functions: 2, 4
- L-cysteine biosynthesis VII (from S-sulfo-L-cysteine): 2, 2
- (R)- and (S)-3-hydroxybutanoate biosynthesis (engineered): 2, 1
- nicotine degradation IV;nicotine degradation II (pyrrolidine pathway): 2, 2
- N-end rule pathway II (prokaryotic): 2, 1
- putrescine degradation II: 2, 2
- UDP-N-acetylmuramoyl-pentapeptide biosynthesis III (meso-diaminopimelate containing);UDP-N-acetylmuramoyl-pentapeptide biosynthesis I (meso-diaminopimelate containing): 2, 3
- 10,13-epoxy-11-methyl-octadecadienoate biosynthesis: 2, 2
- bisucaberin biosynthesis: 2, 1
- arabidopyrone biosynthesis: 2, 1
- thiazole biosynthesis I (facultative anaerobic bacteria): 2, 2
- flavin biosynthesis III (fungi);flavin biosynthesis II (archaea);flavin biosynthesis I (bacteria and plants): 2, 2
- curcumin degradation: 2, 2
- type I lipoteichoic acid biosynthesis (S. aureus);cardiolipin biosynthesis II;cardiolipin biosynthesis III;phosphatidylglycerol biosynthesis I (plastidic);phosphatidylglycerol biosynthesis II (non-plastidic);cardiolipin biosynthesis I: 2, 2
- lyngbyatoxin biosynthesis: 2, 1
- L-lysine degradation V: 2, 2
- peptidoglycan biosynthesis I (meso-diaminopimelate containing): 2, 2
- methylerythritol phosphate pathway I;methylerythritol phosphate pathway II: 2, 1
- 5-aminoimidazole ribonucleotide biosynthesis I;superpathway of 5-aminoimidazole ribonucleotide biosynthesis;5-aminoimidazole ribonucleotide biosynthesis II: 2, 2
- N-end rule pathway I (prokaryotic): 2, 1
- L-glutamate degradation V (via hydroxyglutarate): 2, 2
- cob(II)yrinate a,c-diamide biosynthesis II (late cobalt incorporation);cob(II)yrinate a,c-diamide biosynthesis I (early cobalt insertion);siroheme biosynthesis;factor 430 biosynthesis: 2, 2
- trans-zeatin biosynthesis: 2, 1
- 2-hydroxypenta-2,4-dienoate degradation: 2, 2
- ectoine biosynthesis: 2, 2
- nicotinate degradation III: 2, 2
- putrescine biosynthesis II;L-arginine degradation IV (arginine decarboxylase/agmatine deiminase pathway): 2, 3
- L-homocysteine biosynthesis: 2, 3
- 2-chloroacrylate degradation I: 2, 2
- pyridoxal 5'-phosphate biosynthesis I: 2, 2
- N6-L-threonylcarbamoyladenosine37-modified tRNA biosynthesis: 2, 4
- bis(guanylyl molybdenum cofactor) biosynthesis: 2, 1
- pyrroloquinoline quinone biosynthesis: 2, 2
- phenolphthiocerol biosynthesis: 2, 1
- 2-oxoisovalerate decarboxylation to isobutanoyl-CoA: 2, 3
- fatty acid salvage: 2, 2
- glycine cleavage: 2, 2
- detoxification of reactive carbonyls in chloroplasts: 2, 1
- superpathway of pyrimidine deoxyribonucleotides de novo biosynthesis (E. coli): 2, 1
- lipoprotein posttranslational modification: 2, 2
- pyruvate fermentation to hexanol (engineered): 2, 2
- thiazole biosynthesis I (facultative anaerobic bacteria);thiazole biosynthesis II (aerobic bacteria): 2, 2
- octanoyl-[acyl-carrier protein] biosynthesis (mitochondria, yeast);palmitate biosynthesis II (bacteria and plant cytoplasm): 2, 1
- L-serine biosynthesis II;formaldehyde assimilation I (serine pathway): 2, 1
- tetrahydropteridine recycling: 2, 1
- L-lysine biosynthesis I;L-lysine biosynthesis VI;L-lysine biosynthesis III;L-lysine biosynthesis II: 2, 1
- acrylate degradation: 2, 3
- 4-aminobutanoate degradation III: 2, 1
- formaldehyde oxidation II (glutathione-dependent): 2, 1
- glucosylglycerol biosynthesis;CDP-diacylglycerol biosynthesis II;CDP-diacylglycerol biosynthesis III;CDP-diacylglycerol biosynthesis I: 2, 1
- L-proline biosynthesis III (from L-ornithine);L-ornithine degradation II (Stickland reaction);L-proline biosynthesis I (from L-glutamate);L-arginine degradation VI (arginase 2 pathway);L-proline biosynthesis II (from arginine): 2, 1
- 4-nitrophenol degradation II: 2, 1
- L-ornithine biosynthesis II;GABA shunt;L-glutamate biosynthesis II;L-glutamate degradation X: 2, 1
- N-hydroxy-L-pipecolate biosynthesis;L-lysine degradation II (L-pipecolate pathway);L-lysine degradation V: 2, 1
- tRNA Charging: 1, 1
- 2-amino-3-carboxymuconate semialdehyde degradation to 2-hydroxypentadienoate;2-aminophenol degradation;2-amino-3-carboxymuconate semialdehyde degradation to glutaryl-CoA: 1, 1
- Bifidobacterium shunt;Calvin-Benson-Bassham cycle;Rubisco shunt;pentose phosphate pathway (non-oxidative branch);formaldehyde assimilation III (dihydroxyacetone cycle);formaldehyde assimilation II (assimilatory RuMP Cycle);pentose phosphate pathway (partial): 1, 1
- glycerophosphodiester degradation: 1, 1
- GDP-mannose biosynthesis;beta-(1,4)-mannan degradation;L-ascorbate biosynthesis I (L-galactose pathway);mannitol biosynthesis;1,5-anhydrofructose degradation;beta-1,4-D-mannosyl-N-acetyl-D-glucosamine degradation;D-mannose degradation;mannitol degradation II: 1, 1
- (S)-lactate fermentation to propanoate, acetate and hydrogen;gluconeogenesis II (Methanobacterium thermoautotrophicum);incomplete reductive TCA cycle;gluconeogenesis III;Methanobacterium thermoautotrophicum biosynthetic metabolism: 1, 1
- L-selenocysteine biosynthesis II (archaea and eukaryotes);L-selenocysteine biosynthesis I (bacteria): 1, 1
- syringate degradation;gallate degradation II;methylgallate degradation;protocatechuate degradation I (meta-cleavage pathway): 1, 1
- adenosylcobinamide-GDP biosynthesis from cobyrinate a,c-diamide;superpathway of adenosylcobalamin salvage from cobinamide II;adenosylcobinamideGDP salvage from cobinamide II: 1, 1
- autoinducer CAI-1 biosynthesis: 1, 1
- chitin derivatives degradation: 1, 1
- homocysteine and cysteine interconversion: 1, 1
- L-ornithine degradation II (Stickland reaction): 1, 1
- 1,2-propanediol biosynthesis from lactate (engineered): 1, 1
- proline to cytochrome bo oxidase electron transfer: 1, 2
- L-arginine degradation IX (arginine:pyruvate transaminase pathway);L-arginine degradation VIII (arginine oxidase pathway): 1, 2
- pyruvate fermentation to butanoate: 1, 1
- staphyloxanthin biosynthesis: 1, 1
- dTDP-4-O-demethyl-beta-L-noviose biosynthesis: 1, 1
- cardiolipin biosynthesis I: 1, 2
- type I lipoteichoic acid biosynthesis (S. aureus);CDP-diacylglycerol biosynthesis II;CDP-diacylglycerol biosynthesis III;CDP-diacylglycerol biosynthesis I: 1, 1
- L-tryptophan degradation XI (mammalian, via kynurenine);L-tryptophan degradation I (via anthranilate): 1, 1
- D-sorbitol degradation I: 1, 1
- D-serine metabolism;vancomycin resistance II: 1, 1
- Bifidobacterium shunt;Calvin-Benson-Bassham cycle;Rubisco shunt;pentose phosphate pathway (non-oxidative branch);formaldehyde assimilation III (dihydroxyacetone cycle);formaldehyde assimilation II (assimilatory RuMP Cycle): 1, 1
- pyruvate fermentation to butanol I: 1, 1
- S-methyl-5'-thioadenosine degradation I: 1, 1
- 3-hydroxy-L-homotyrosine biosynthesis: 1, 2
- pyruvate fermentation to hexanol (engineered);pyruvate fermentation to butanol II (engineered): 1, 1
- L-tryptophan degradation to 2-amino-3-carboxymuconate semialdehyde;3-hydroxy-4-methyl-anthranilate biosynthesis II;3-hydroxy-4-methyl-anthranilate biosynthesis I;L-tryptophan degradation XI (mammalian, via kynurenine);L-tryptophan degradation I (via anthranilate): 1, 1
- 3-methylthiopropanoate biosynthesis: 1, 1
- type I lipoteichoic acid biosynthesis (S. aureus);phosphatidate metabolism, as a signaling molecule: 1, 1
- GDP-mannose biosynthesis;L-ascorbate biosynthesis I (L-galactose pathway): 1, 1
- pyoverdine I biosynthesis;rhizobactin 1021 biosynthesis;baumannoferrin biosynthesis;ectoine degradation;norspermidine biosynthesis;ectoine biosynthesis: 1, 1
- methylerythritol phosphate pathway I: 1, 1
- L-lysine degradation II (L-pipecolate pathway);L-lysine biosynthesis IV;L-lysine degradation V;L-lysine biosynthesis V;L-lysine degradation XI (mammalian): 1, 4
- phenazine-1-carboxylate biosynthesis: 1, 1
- xylitol degradation: 1, 1
- guanylyl molybdenum cofactor biosynthesis: 1, 1
- coenzyme B/coenzyme M regeneration I (methanophenazine-dependent): 1, 1
- glyoxylate assimilation;3-hydroxypropanoate cycle;3-hydroxypropanoate/4-hydroxybutanate cycle;propanoyl-CoA degradation II;beta-alanine biosynthesis II: 1, 1
- urate conversion to allantoin I;urate conversion to allantoin III;urate conversion to allantoin II: 1, 1
- N-acetyl-D-galactosamine degradation;D-galactosamine and N-acetyl-D-galactosamine degradation: 1, 1
- acyl-CoA hydrolysis: 1, 1
- 2-aminoethylphosphonate degradation I: 1, 1
- Entner-Doudoroff pathway I;glycolysis III (from glucose);gluconeogenesis I;glycerol degradation to butanol;glycolysis I (from glucose 6-phosphate);sucrose biosynthesis I (from photosynthesis);Bifidobacterium shunt;heterolactic fermentation;glycolysis II (from fructose 6-phosphate);superpathway of glucose and xylose degradation;gluconeogenesis III;formaldehyde assimilation III (dihydroxyacetone cycle);glycolysis IV (plant cytosol): 1, 2
- L-lactaldehyde degradation (aerobic): 1, 2
- sulfoquinovosyl diacylglycerol biosynthesis: 1, 1
- monoacylglycerol metabolism (yeast): 1, 1
- 8-amino-7-oxononanoate biosynthesis III: 1, 1
- CDP-4-dehydro-3,6-dideoxy-D-glucose biosynthesis: 1, 1
- oleate beta-oxidation;oleate beta-oxidation (thioesterase-dependent, yeast): 1, 1
- thiazole biosynthesis II (aerobic bacteria): 1, 1
- TCA cycle III (animals);TCA cycle II (plants and fungi);L-glutamine biosynthesis III: 1, 1
- 5-methylbenzimidazolyl adenosylcobamide biosynthesis from adenosylcobinamide-GDP: 1, 1
- L-tyrosine degradation I: 1, 1
- aliphatic glucosinolate biosynthesis, side chain elongation cycle: 1, 1
- 6-gingerol analog biosynthesis (engineered);octane oxidation: 1, 1
- phosphatidylcholine biosynthesis VI: 1, 1
- ubiquinol-8 biosynthesis (prokaryotic): 1, 1
- adenosine nucleotides degradation III: 1, 1
- 2-amino-3-carboxymuconate semialdehyde degradation to 2-hydroxypentadienoate;2-amino-3-carboxymuconate semialdehyde degradation to glutaryl-CoA;2-nitrobenzoate degradation I: 1, 1
- urea degradation II: 1, 3
- ferrichrome A biosynthesis;L-leucine degradation I: 1, 1
- 3-hydroxypropanoate cycle: 1, 1
- L-alanine degradation IV: 1, 1
- detoxification of reactive carbonyls in chloroplasts;traumatin and (Z)-3-hexen-1-yl acetate biosynthesis: 1, 1
- sulfoquinovose degradation I: 1, 1
- 2-amino-3-carboxymuconate semialdehyde degradation to 2-hydroxypentadienoate;2-aminophenol degradation;2-amino-3-carboxymuconate semialdehyde degradation to glutaryl-CoA;2-nitrobenzoate degradation I: 1, 1
- felinine and 3-methyl-3-sulfanylbutan-1-ol biosynthesis;glutathione-mediated detoxification I;L-methionine biosynthesis II (plants);L-methionine biosynthesis I;D-serine degradation;L-tryptophan degradation II (via pyruvate);purine nucleobases degradation II (anaerobic);L-cysteine degradation II;glycine betaine degradation I;L-serine degradation: 1, 1
- choline degradation I;glycine betaine biosynthesis I (Gram-negative bacteria): 1, 1
- dissimilatory sulfate reduction II (to thiosulfate);dissimilatory sulfate reduction I (to hydrogen sufide));assimilatory sulfate reduction III;assimilatory sulfate reduction II;sulfate activation for sulfonation;sulfite oxidation III: 1, 4
- NADH repair: 1, 1
- isopropanol biosynthesis (engineered): 1, 1
- reactive oxygen species degradation;ethylene biosynthesis III (microbes);superoxide radicals degradation: 1, 2
- L-lysine degradation II (L-pipecolate pathway);L-lysine degradation V: 1, 1
- D-xylose degradation III;D-xylose degradation V;D-xylose degradation IV: 1, 1
- S-methyl-5-thio-alpha-D-ribose 1-phosphate degradation I;S-methyl-5-thio-alpha-D-ribose 1-phosphate degradation II: 1, 1
- sulfide oxidation III (to sulfite);sulfide oxidation IV (mitochondria);sulfur oxidation I (aerobic): 1, 1
- ethylene biosynthesis II (microbes);L-proline degradation;L-arginine degradation I (arginase pathway): 1, 2
- anhydromuropeptides recycling I;UDP-N-acetyl-D-glucosamine biosynthesis I: 1, 1
- 5-oxo-L-proline metabolism;gamma-glutamyl cycle: 1, 3
- adenosine nucleotides degradation I: 1, 1
- L-proline biosynthesis III (from L-ornithine);L-ornithine degradation II (Stickland reaction);L-Ndelta-acetylornithine biosynthesis;L-citrulline biosynthesis;L-ornithine biosynthesis II;L-arginine degradation I (arginase pathway);L-arginine degradation VI (arginase 2 pathway);L-proline biosynthesis II (from arginine): 1, 1
- propanoyl-CoA degradation II;acrylate degradation;beta-alanine biosynthesis II: 1, 1
- 3,8-divinyl-chlorophyllide a biosynthesis I (aerobic, light-dependent);3,8-divinyl-chlorophyllide a biosynthesis III (aerobic, light independent);3,8-divinyl-chlorophyllide a biosynthesis II (anaerobic): 1, 1
- chorismate biosynthesis from 3-dehydroquinate;gallate biosynthesis;quinate degradation II;quinate degradation I: 1, 1
- urate conversion to allantoin III: 1, 2
- glyphosate degradation II: 1, 1
- dipicolinate biosynthesis;3-dehydroquinate biosynthesis II (archaea);L-methionine biosynthesis IV (archaea);L-lysine biosynthesis I;grixazone biosynthesis;L-lysine biosynthesis VI;L-lysine biosynthesis III;L-lysine biosynthesis II;norspermidine biosynthesis;spermidine biosynthesis II;L-homoserine biosynthesis;ectoine biosynthesis: 1, 1
- L-tryptophan degradation to 2-amino-3-carboxymuconate semialdehyde;2-nitrobenzoate degradation I;L-tryptophan degradation XII (Geobacillus);L-tryptophan degradation XI (mammalian, via kynurenine): 1, 1
- limonene degradation IV (anaerobic): 1, 1
- fructose degradation: 1, 1
- di-trans,poly-cis-undecaprenyl phosphate biosynthesis: 1, 1
- inosine-5'-phosphate biosynthesis III;inosine-5'-phosphate biosynthesis I: 1, 1
- 4-amino-2-methyl-5-diphosphomethylpyrimidine biosynthesis: 1, 1
- 3,8-divinyl-chlorophyllide a biosynthesis I (aerobic, light-dependent);3,8-divinyl-chlorophyllide a biosynthesis III (aerobic, light independent);superpathway of heme b biosynthesis from uroporphyrinogen-III;heme b biosynthesis I (aerobic): 1, 1
- Kdo8N transfer to lipid IVA: 1, 1
- glutaminyl-tRNAgln biosynthesis via transamidation: 1, 1
- 4-chlorocatechol degradation;chlorosalicylate degradation: 1, 1
- L-methionine degradation II;hypoglycin biosynthesis;L-threonine degradation I;L-isoleucine biosynthesis I (from threonine): 1, 1
- cob(II)yrinate a,c-diamide biosynthesis I (early cobalt insertion): 1, 1
- CMP-8-amino-3,8-dideoxy-D-manno-octulosonate biosynthesis;CMP-3-deoxy-D-manno-octulosonate biosynthesis: 1, 1
- tetramethylpyrazine degradation: 1, 1
- nicotine degradation II (pyrrolidine pathway): 1, 2
- putrescine biosynthesis II;spermidine biosynthesis III;putrescine biosynthesis I;arginine dependent acid resistance;L-arginine degradation IV (arginine decarboxylase/agmatine deiminase pathway);L-arginine degradation III (arginine decarboxylase/agmatinase pathway): 1, 1
- streptomycin biosynthesis;myo-inositol degradation II;myo-, chiro- and scyllo-inositol degradation;myo-inositol degradation I: 1, 1
- methanofuran biosynthesis: 1, 2
- allantoin degradation to glyoxylate III;allantoin degradation to glyoxylate I: 1, 1
- aminopropanol phosphate biosynthesis I: 1, 1
- tRNA-uridine 2-thiolation and selenation (bacteria);tRNA-uridine 2-thiolation (thermophilic bacteria);tRNA-uridine 2-thiolation (yeast mitochondria);tRNA-uridine 2-thiolation (mammalian mitochondria);tRNA-uridine 2-thiolation (cytoplasmic);molybdenum cofactor biosynthesis;thiazole biosynthesis I (facultative anaerobic bacteria);thiazole biosynthesis II (aerobic bacteria);L-alanine biosynthesis III: 1, 1
- limonene degradation III (to perillate): 1, 8
- putrescine degradation V: 1, 3
- gentisate degradation I;5-nitroanthranilate degradation: 1, 1
- alcaligin biosynthesis;putrebactin biosynthesis: 1, 1
- 4-nitrophenol degradation II;2,4,5-trichlorophenoxyacetate degradation: 1, 1
- tRNA charging;tetrapyrrole biosynthesis I (from glutamate): 1, 1
- purine ribonucleosides degradation: 1, 1
- ethylmalonyl-CoA pathway;(R)- and (S)-3-hydroxybutanoate biosynthesis (engineered);polyhydroxybutanoate biosynthesis;acetyl-CoA fermentation to butanoate II: 1, 2
- mannosylglycerate biosynthesis I: 1, 1
- L-lysine biosynthesis V: 1, 1
- acetan biosynthesis;xanthan biosynthesis: 1, 1
- androstenedione degradation: 1, 1
- ethanol degradation IV: 1, 1
- propane degradation II;propane degradation I: 1, 3
- cis-zeatin biosynthesis: 1, 1
- glycine betaine degradation I;creatinine degradation I;creatinine degradation II: 1, 3
- L-lysine degradation I;L-lysine degradation X;L-lysine degradation IV: 1, 4
- L-lysine degradation V;L-lysine degradation VI: 1, 1
- methylthiopropanoate degradation I (cleavage): 1, 2
- tabtoxinine-beta-lactam biosynthesis: 1, 1
- dipicolinate biosynthesis;L-lysine biosynthesis I;L-lysine biosynthesis VI;L-lysine biosynthesis III;L-lysine biosynthesis II: 1, 1
- allantoin degradation to ureidoglycolate II (ammonia producing);allantoin degradation to glyoxylate II: 1, 1
- D-xylose degradation III;D-xylose degradation V;D-xylose degradation IV;ethylene glycol biosynthesis (engineered): 1, 1
- 2,2'-dihydroxybiphenyl degradation;2-amino-3-carboxymuconate semialdehyde degradation to 2-hydroxypentadienoate;2-aminophenol degradation;2-nitrobenzoate degradation I;2,3-dihydroxybenzoate degradation;4-amino-3-hydroxybenzoate degradation;catechol degradation to 2-hydroxypentadienoate II;protocatechuate degradation III (para-cleavage pathway);3-chlorocatechol degradation III (meta pathway);orthanilate degradation: 1, 1
- 3,3'-thiodipropanoate degradation: 1, 1
- adenosine nucleotides degradation II: 1, 1
- glycolate and glyoxylate degradation I;glycolate and glyoxylate degradation III;glycolate and glyoxylate degradation II: 1, 3
- 2,5-xylenol and 3,5-xylenol degradation;L-isoleucine biosynthesis II: 1, 1
- tetrapyrrole biosynthesis I (from glutamate): 1, 1
- PRPP biosynthesis: 1, 1
- glutarate degradation;L-lysine degradation I: 1, 1
- bisucaberin biosynthesis;desferrioxamine E biosynthesis;desferrioxamine B biosynthesis: 1, 1
- L-lysine degradation I;L-lysine degradation X;cadaverine biosynthesis;bisucaberin biosynthesis;desferrioxamine E biosynthesis;desferrioxamine B biosynthesis;lupanine biosynthesis;aminopropylcadaverine biosynthesis: 1, 1
- aerobic respiration III (alternative oxidase pathway): 1, 3
- NAD salvage pathway III (to nicotinamide riboside);pyridine nucleotide cycling (plants): 1, 1
- Fe(II) oxidation;aerobic respiration I (cytochrome c);aerobic respiration II (cytochrome c) (yeast);arsenite oxidation I (respiratory): 1, 8
- sucrose degradation I (sucrose phosphotransferase);sucrose degradation VII (sucrose 3-dehydrogenase);sucrose degradation III (sucrose invertase);heterolactic fermentation;sucrose degradation II (sucrose synthase);sucrose degradation IV (sucrose phosphorylase);mannitol cycle;D-sorbitol degradation I: 1, 1
- 5,6-dimethylbenzimidazole biosynthesis I (aerobic): 1, 1
- C4 photosynthetic carbon assimilation cycle, PEPCK type;C4 photosynthetic carbon assimilation cycle, NADP-ME type;C4 photosynthetic carbon assimilation cycle, NAD-ME type;formaldehyde assimilation I (serine pathway);gluconeogenesis II (Methanobacterium thermoautotrophicum);partial TCA cycle (obligate autotrophs);reductive TCA cycle I;ethylene biosynthesis V (engineered);Methanobacterium thermoautotrophicum biosynthetic metabolism;CO2 fixation into oxaloacetate (anaplerotic);L-glutamine biosynthesis III;mixed acid fermentation: 1, 1
- ajmaline and sarpagine biosynthesis: 1, 1
- glutarate degradation: 1, 1
- gliotoxin biosynthesis: 1, 2
- myristate biosynthesis (mitochondria);(5Z)-dodecenoate biosynthesis I;palmitate biosynthesis II (bacteria and plant cytoplasm): 1, 2
- lupulone and humulone biosynthesis: 1, 1
- glycine biosynthesis II;glycine cleavage: 1, 1
- adenosine deoxyribonucleotides de novo biosynthesis II: 1, 1
- myristate biosynthesis (mitochondria);oleate biosynthesis IV (anaerobic);palmitate biosynthesis II (bacteria and plant cytoplasm): 1, 1
- glyphosate degradation I: 1, 1
- phthiocerol biosynthesis: 1, 1
- hydrogen production VI;hydrogen production VIII;L-glutamate degradation VII (to butanoate);superpathway of fermentation (Chlamydomonas reinhardtii);hydrogen production III: 1, 1
- mevalonate degradation;L-leucine degradation I;ketogenesis: 1, 1
- benzoyl-CoA degradation III (anaerobic): 1, 1
- biotin-carboxyl carrier protein assembly;glyoxylate assimilation;3-hydroxypropanoate cycle;3-hydroxypropanoate/4-hydroxybutanate cycle: 1, 1
- biotin biosynthesis from 8-amino-7-oxononanoate II: 1, 1
- thiosulfate oxidation I (to tetrathionate): 1, 1
- L-methionine biosynthesis II (plants);L-methionine biosynthesis I;L-methionine biosynthesis III;S-adenosyl-L-methionine cycle I;S-adenosyl-L-methionine cycle II: 1, 1
- 3-hydroxypropanoate/4-hydroxybutanate cycle: 1, 1
- phytate degradation I: 1, 2
- UDP-N-acetylmuramoyl-pentapeptide biosynthesis III (meso-diaminopimelate containing): 1, 1
- inosine 5'-phosphate degradation;adenosine nucleotides degradation I: 1, 1
- [2Fe-2S] iron-sulfur cluster biosynthesis: 1, 1
- 4-hydroxyphenylacetate degradation: 1, 1
- putrescine degradation IV;putrescine degradation V;putrescine degradation I: 1, 2
- 4-aminobutanoate degradation IV;L-glutamate degradation IV: 1, 1
- fatty acid biosynthesis initiation (bacteria and plants);biotin-carboxyl carrier protein assembly;candicidin biosynthesis;glyoxylate assimilation;3-hydroxypropanoate cycle;3-hydroxypropanoate/4-hydroxybutanate cycle: 1, 2
- assimilatory sulfate reduction II: 1, 1
- L-lysine fermentation to acetate and butanoate: 1, 1
- plastoquinol-9 biosynthesis I;vitamin E biosynthesis (tocopherols);L-tyrosine degradation I: 1, 1
- CDP-diacylglycerol biosynthesis III: 1, 1
- mono-trans, poly-cis decaprenyl phosphate biosynthesis: 1, 1
- guanosine deoxyribonucleotides de novo biosynthesis II: 1, 1
- 2-methylcitrate cycle II;L-isoleucine biosynthesis IV;2-methylcitrate cycle I;beta-alanine biosynthesis II: 1, 1
- L-homomethionine biosynthesis: 1, 1
- gondoate biosynthesis (anaerobic): 1, 1
- clavulanate biosynthesis: 1, 1
- biotin-carboxyl carrier protein assembly: 1, 1
- terminal olefins biosynthesis II: 1, 1
- acyl carrier protein activation;acyl carrier protein metabolism: 1, 1
- oxalate degradation VI;oxalate degradation III;formate oxidation to CO2;purine nucleobases degradation II (anaerobic);purine nucleobases degradation I (anaerobic): 1, 2
- palmitoleate biosynthesis I (from (5Z)-dodec-5-enoate);palmitoleate biosynthesis II (plants and bacteria): 1, 1
- UDP-N-acetyl-alpha-D-galactosaminuronate biosynthesis;UDP-2,3-diacetamido-2,3-dideoxy-alpha-D-mannuronate biosynthesis: 1, 1
- superpathway of (Kdo)2-lipid A biosynthesis: 1, 1
- guaiacylglycerol-beta-guaiacyl ether degradation: 1, 1
- photosynthesis light reactions: 1, 1
- L-threonine degradation V;2-oxobutanoate degradation I: 1, 1
- L-isoleucine biosynthesis II: 1, 1
- Fe(II) oxidation: 1, 3
- lipoate biosynthesis and incorporation I: 1, 1
- (8E,10E)-dodeca-8,10-dienol biosynthesis: 1, 1
- D-threitol degradation: 1, 1
- staphylopine biosynthesis: 1, 1
- Fe(II) oxidation;aerobic respiration I (cytochrome c);aerobic respiration III (alternative oxidase pathway);NADH to cytochrome bo oxidase electron transfer I;NADH to cytochrome bd oxidase electron transfer I;NAD/NADH phosphorylation and dephosphorylation: 1, 2
- pyruvate fermentation to acetone;L-lysine fermentation to acetate and butanoate: 1, 1
- L-arginine biosynthesis IV (archaebacteria): 1, 1
- ethylmalonyl-CoA pathway;acetyl-CoA fermentation to butanoate II: 1, 1
- biotin biosynthesis from 8-amino-7-oxononanoate II;biotin biosynthesis from 8-amino-7-oxononanoate I: 1, 1
- D-xylose degradation III;D-xylose degradation V;D-galactarate degradation II;D-glucarate degradation II;D-glucuronate degradation II;D-galacturonate degradation II;D-arabinose degradation III;trans-4-hydroxy-L-proline degradation II: 1, 1
- adenosylcobinamide-GDP biosynthesis from cobyrinate a,c-diamide: 1, 1
- streptomycin biosynthesis;CDP-4-dehydro-3,6-dideoxy-D-glucose biosynthesis: 1, 1
- ADP-L-glycero-beta-D-manno-heptose biosynthesis: 1, 1
- nitrate reduction VIIIb (dissimilatory);NADH to cytochrome bo oxidase electron transfer II;NADH to cytochrome bd oxidase electron transfer II;aerobic respiration II (cytochrome c) (yeast);NAD/NADP-NADH/NADPH mitochondrial interconversion (yeast): 1, 1
- glycerol-3-phosphate to cytochrome bo oxidase electron transfer;D-lactate to cytochrome bo oxidase electron transfer;pyruvate to cytochrome bo oxidase electron transfer;NADH to cytochrome bo oxidase electron transfer II;NADH to cytochrome bo oxidase electron transfer I;proline to cytochrome bo oxidase electron transfer;succinate to cytochrome bo oxidase electron transfer: 1, 4
- L-lysine degradation I;L-lysine degradation X;L-lysine degradation IV;L-lysine degradation III: 1, 4
- myo-inositol biosynthesis: 1, 1
- TCA cycle III (animals);aerobic respiration I (cytochrome c);aerobic respiration II (cytochrome c) (yeast);aerobic respiration III (alternative oxidase pathway);succinate to cytochrome bd oxidase electron transfer;succinate to cytochrome bo oxidase electron transfer: 1, 4
- 2-aminoethylphosphonate degradation II;2-aminoethylphosphonate degradation I: 1, 1
- (S)-lactate fermentation to propanoate, acetate and hydrogen;pyruvate fermentation to propanoate I;glycerol-3-phosphate to fumarate electron transfer;hydrogen to fumarate electron transfer;reductive TCA cycle II;incomplete reductive TCA cycle;reductive TCA cycle I;mixed acid fermentation;NADH to fumarate electron transfer;TCA cycle VI (Helicobacter): 1, 2
- nitrate reduction VIIIb (dissimilatory): 1, 1
- phenylacetate degradation I (aerobic);benzoyl-CoA degradation I (aerobic): 1, 1
- L-arginine biosynthesis II (acetyl cycle): 1, 1
- UMP biosynthesis I: 1, 1
- nitrate reduction IX (dissimilatory);nitrate reduction VIII (dissimilatory);nitrate reduction III (dissimilatory): 1, 2
- indolmycin biosynthesis;indole-3-acetate biosynthesis I: 1, 2
- fatty acid beta-oxidation I (generic): 1, 1
- fermentation to 2-methylbutanoate;L-isoleucine degradation I: 1, 1
- NADH to hydrogen peroxide electron transfer;NADH to trimethylamine N-oxide electron transfer;NADH to dimethyl sulfoxide electron transfer;nitrate reduction VIII (dissimilatory);NADH to fumarate electron transfer: 1, 1
- 5-oxo-L-proline metabolism: 1, 1
- hydrogen sulfide biosynthesis II (mammalian): 1, 2
- glycerophosphodiester degradation;glycerol degradation I;glycerol-3-phosphate shuttle: 1, 1
- TCA cycle III (animals);TCA cycle V (2-oxoglutarate:ferredoxin oxidoreductase);methylaspartate cycle;TCA cycle II (plants and fungi);TCA cycle I (prokaryotic);partial TCA cycle (obligate autotrophs);TCA cycle VII (acetate-producers);TCA cycle IV (2-oxoglutarate decarboxylase);reductive TCA cycle II;reductive TCA cycle I;ethylene biosynthesis V (engineered);glyoxylate cycle;L-glutamine biosynthesis III;mixed acid fermentation;TCA cycle VI (Helicobacter): 1, 1
- L-alanine degradation I: 1, 1
- glucose and glucose-1-phosphate degradation;glucose degradation (oxidative);L-ascorbate biosynthesis VI (engineered pathway): 1, 1
- L-arginine biosynthesis III (via N-acetyl-L-citrulline);L-arginine biosynthesis II (acetyl cycle);L-ornithine biosynthesis I: 1, 1
- D-altritol and galactitol degradation: 1, 1
- butanol and isobutanol biosynthesis (engineered): 1, 1
- TCA cycle V (2-oxoglutarate:ferredoxin oxidoreductase);methylaspartate cycle;TCA cycle I (prokaryotic);partial TCA cycle (obligate autotrophs);TCA cycle VII (acetate-producers);TCA cycle IV (2-oxoglutarate decarboxylase);reductive TCA cycle I;NAD/NADP-NADH/NADPH cytosolic interconversion (yeast);ethylene biosynthesis V (engineered);L-glutamine biosynthesis III;mixed acid fermentation;TCA cycle VI (Helicobacter): 1, 1
- salinosporamide A biosynthesis: 1, 1
- reductive acetyl coenzyme A pathway I (homoacetogenic bacteria);carbon tetrachloride degradation II: 1, 1
- cannabinoid biosynthesis: 1, 1
- pentachlorophenol degradation: 1, 1
- picolinate degradation: 1, 1
- L-isoleucine degradation I: 1, 2
- adenosylcobalamin salvage from cobalamin;cobalamin salvage (eukaryotic): 1, 1
- chitin degradation III (Serratia);chitin degradation II (Vibrio): 1, 1
- digitoxigenin biosynthesis: 1, 1
- guanosine nucleotides degradation III;guanosine nucleotides degradation I;guanosine nucleotides degradation II: 1, 1
- nicotine degradation I (pyridine pathway);S-methyl-5-thio-alpha-D-ribose 1-phosphate degradation I: 1, 1
- UDP-N-acetyl-D-glucosamine biosynthesis II;anhydromuropeptides recycling I;UDP-N-acetyl-D-galactosamine biosynthesis II;UDP-N-acetyl-D-glucosamine biosynthesis I: 1, 1
- heme a biosynthesis: 1, 2
- cyclooctatin biosynthesis: 1, 1
- ketolysis;TCA cycle VI (Helicobacter): 1, 2
- L-ascorbate biosynthesis I (L-galactose pathway): 1, 1
- L-arginine degradation XII;L-arginine degradation IX (arginine:pyruvate transaminase pathway);L-arginine degradation VIII (arginine oxidase pathway);L-arginine degradation X (arginine monooxygenase pathway): 1, 1
- rutin degradation: 1, 1
- long chain fatty acid ester synthesis (engineered): 1, 1
- folate transformations I;formaldehyde oxidation VII (THF pathway);formate assimilation into 5,10-methylenetetrahydrofolate;folate transformations III (E. coli);folate transformations II (plants);tetrahydrofolate salvage from 5,10-methenyltetrahydrofolate;purine nucleobases degradation I (anaerobic);purine nucleobases degradation II (anaerobic);reductive acetyl coenzyme A pathway I (homoacetogenic bacteria);L-histidine degradation III: 1, 2
- folate transformations III (E. coli);folate transformations II (plants);pyrimidine deoxyribonucleotides biosynthesis from CTP;pyrimidine deoxyribonucleosides salvage;pyrimidine deoxyribonucleotides de novo biosynthesis IV;pyrimidine deoxyribonucleotides de novo biosynthesis I;superpathway of pyrimidine deoxyribonucleotides de novo biosynthesis (E. coli);pyrimidine deoxyribonucleotides de novo biosynthesis II: 1, 1
- folate transformations I;folate transformations III (E. coli);reductive acetyl coenzyme A pathway I (homoacetogenic bacteria);folate transformations II (plants): 1, 2
- folate transformations I;formaldehyde oxidation VII (THF pathway);formate assimilation into 5,10-methylenetetrahydrofolate;folate transformations III (E. coli);folate transformations II (plants);purine nucleobases degradation II (anaerobic);reductive acetyl coenzyme A pathway I (homoacetogenic bacteria): 1, 2
- tRNA-uridine 2-thiolation (yeast mitochondria): 1, 1
- folate transformations II (plants): 1, 2
- folate transformations I;folate transformations III (E. coli);folate transformations II (plants): 1, 1
- dimethylsulfoniopropanoate degradation III (demethylation): 1, 1
- folate transformations III (E. coli);tetrahydrofolate biosynthesis;folate transformations II (plants): 1, 1
- tetrahydrofolate salvage from 5,10-methenyltetrahydrofolate;5-aminoimidazole ribonucleotide biosynthesis I: 1, 1
- folate transformations I;L-methionine biosynthesis IV (archaea);L-methionine biosynthesis I;L-methionine biosynthesis III;folate transformations III (E. coli);folate transformations II (plants);L-methionine salvage from L-homocysteine: 1, 1
- folate transformations I;formaldehyde assimilation I (serine pathway);photorespiration;folate transformations III (E. coli);folate polyglutamylation;glycine betaine degradation II (mammalian);folate transformations II (plants);purine nucleobases degradation II (anaerobic);glycine biosynthesis I;glycine betaine degradation I: 1, 2
- folate transformations I;formaldehyde oxidation VII (THF pathway);purine nucleobases degradation II (anaerobic);purine nucleobases degradation I (anaerobic): 1, 3
- folate transformations I;photorespiration;folate transformations III (E. coli);folate transformations II (plants): 1, 3
- inosine-5'-phosphate biosynthesis I;inosine-5'-phosphate biosynthesis II: 1, 1
- phosphopantothenate biosynthesis I: 1, 1
- lipoate biosynthesis and incorporation I;lipoate biosynthesis and incorporation III (Bacillus);lipoate biosynthesis and incorporation II: 1, 1
- nitrate reduction I (denitrification);nitrate reduction VII (denitrification): 1, 1
- oleandomycin activation/inactivation: 1, 4
- NAD phosphorylation and dephosphorylation;NAD phosphorylation and transhydrogenation: 1, 2
- arsenate detoxification III (thioredoxin);arsenate detoxification II (glutaredoxin): 1, 1
- poly(glycerol phosphate) wall teichoic acid biosynthesis: 1, 1
- poly(3-O-beta-D-glucopyranosyl-N-acetylgalactosamine 1-phosphate) wall teichoic acid biosynthesis: 1, 1
- Intracellular demand: 1, 0
- Extracellular exchange: 1, 0

Biomass reaction Biomass_v1: 0.000223 10-Formyltetrahydrofolate [cytosol] + 0.000223 2-Octaprenyl-6-hydroxyphenol [cytosol] + 2.6e-05 [2Fe-2S] iron-sulfur cluster [cytosol] + 75.3772 ATP [cytosol] + 2e-06 Biotin [cytosol] + 0.000576 Coenzyme A [cytosol] + 70.0288 H2O [cytosol] + 0.00026 [4Fe-4S] iron-sulfur cluster [cytosol] + 5.5e-05 Undecaprenyl diphosphate [cytosol] + 0.013894 Two disacharide linked murein units, pentapeptide crosslinked tetrapeptide (A2pm->D-ala) (middle of chain) [periplasm] + 0.000223 Flavin adenine dinucleotide oxidized [cytosol] + 0.000223 5,10-Methylenetetrahydrofolate [cytosol] + 0.000447 Nicotinamide adenine dinucleotide phosphate [cytosol] + 0.001831 Nicotinamide adenine dinucleotide [cytosol] + 0.000223 Protoheme [cytosol] + 0.000223 Pyridoxal 5'-phosphate [cytosol] + 0.000223 Riboflavin [cytosol] + 0.000223 S-Adenosyl-L-methionine [cytosol] + 0.000223 Siroheme [cytosol] + 9.8e-05 Succinyl-CoA [cytosol] + 0.000223 5,6,7,8-Tetrahydrofolate [cytosol] + 0.000223 Thiamine diphosphate [cytosol] + DNA [cytosol] + ions [cytosol] + Lipids c [cytosol] + protein [cytosol] + RNA c [cytosol] => 75.3772 ADP [cytosol] + 75.3732 Phosphate [cytosol] + 0.773903 Diphosphate [cytosol] + 75.3772 H+ [cytosol]